Galactose metabolism in an organism or community that the file does not name
Subsystem of GapfilledCSC031 (pnnl-predictive-phenomics/concerto), a genome-scale metabolic model of an organism or community that the file does not name. It holds 3 reactions and 1 gene.
The model file names no subsystems; reactions are grouped by the subsystem or pathway that their identifiers have in BiGG, VMH, KEGG or MetaCyc, so a group may be only a fragment of its pathway.

1. Galactose 1 phosphate uridylyltransferase, EC 2.7.7.10, 2.7.7.64
   Alpha-D-Galactose 1-phosphate + H+ + UTP <-> Diphosphate + UDPgalactose  (cytosol)
   Genes: LFNDFJ_15660

2. Raffinose galactohydrolase, EC 3.2.1.22
   H2O + Raffinose -> D-Galactose + Sucrose  (cytosol)

3. UT6PT
   D-Tagatose 6-phosphate + UTP -> H+ + D-Tagatose 1,6-biphosphate + UDP  (cytosol)